Nitrotoluene degradation in Oscillibacter sp. ER4 / Firmicutes bacterium CAG:129 59 24 (metagenomic species pangenome msp_0763)
Subsystem of Gut microbiome atlas model msp_0763, a genome-scale metabolic model of Oscillibacter sp. ER4 / Firmicutes bacterium CAG:129 59 24 (metagenomic species pangenome msp_0763). It holds 3 reactions.
The model file names no subsystems; reactions are grouped by the subsystem or pathway that their identifiers have in BiGG, VMH, KEGG or MetaCyc, so a group may be only a fragment of its pathway.

1. rxn07804, EC 1.-.-.-
   2 NADPH + 2 H+ + Trinitrotoluene -> H2O + 2 NADP + 4-Hydroxylamino-2,6-dinitrotoluene  (cytosol)

2. rxn07807, EC 1.-.-.-
   2 NADH + 2 H+ + Trinitrotoluene -> H2O + 2 NAD + 4-Hydroxylamino-2,6-dinitrotoluene  (cytosol)

3. rxn07832, EC 1.-.-.-
   2 NADH + 2 H+ + Trinitrotoluene <-> H2O + 2 NAD + 2-Hydroxylamino-4,6-dinitrotoluene  (cytosol)